Ecoli_iAF1260.glc.l3 (cnapy-org/metabolic-pathway-maps): genome-scale metabolic model of an organism or community that the file does not name
File Ecoli_iAF1260.glc.l3.xml in the GitHub repository cnapy-org/metabolic-pathway-maps.
Model%252520MODELID_3307911%252520%252528E.%252520coli%252520iAF1260%252529%252520generated%252520with%252520PySCeS%252520CBM%252520%2525280.3.0%252520%25255Br757%25255D%252529%252520on%252520Wed%25252C%25252002%252520Mar%2525202011%25252012%25253A39%25253A30.Model%252520MODELID_3307911%252520%252528E.%252520coli%252520iAF1260%252529%252520generated%252520with%252520PySCeS%252520CBM%252520%2525280.6.0%252520%25255Br1115%25255D%252529%252520on%252520Thu%25252C%25252020%252520Sep%2525202012%25252012%25253A28%25253A55.

The model has 2374 reactions, 1972 metabolites and 0 genes. Metabolites by compartment: cytosol 956, extraorganism 598, periplasm 418.
The model file names no subsystems; reactions are grouped by the subsystem or pathway that their identifiers have in BiGG, VMH, KEGG or MetaCyc, so a group may be only a fragment of its pathway.

Subsystems (reactions, genes):
- Exchange and demand reactions: 302, 0
- Transport, Inner Membrane: 295, 0
- Transport, Outer Membrane Porin: 248, 0
- Glycerophospholipid metabolism: 227, 0
- Alternate Carbon Metabolism: 180, 0
- Cofactor and Prosthetic Group Biosynthesis: 160, 0
- Cell Envelope Biosynthesis: 134, 0
- Nucleotide Salvage Pathway: 130, 0
- Inorganic Ion Transport and Metabolism: 105, 0
- Lipopolysaccharide Biosynthesis / Recycling: 68, 0
- Oxidative Phosphorylation: 50, 0
- Arginine and proline metabolism: 44, 0
- Murein Recycling: 38, 0
- Transport, Outer Membrane: 37, 0
- Membrane Lipid Metabolism: 32, 0
- Purine and Pyrimidine Biosynthesis: 24, 0
- Tyrosine, Tryptophan, and Phenylalanine Metabolism: 22, 0
- tRNA charging: 22, 0
- Glycolysis / Gluconeogenesis: 22, 0
- Reactions with no subsystem: 19, 0
- Threonine and Lysine Metabolism: 16, 0
- Nitrogen metabolism: 15, 0
- Murein Biosynthesis: 15, 0
- Valine, leucine, and isoleucine metabolism: 15, 0
- Methionine Metabolism: 14, 0
- Glycine and Serine Metabolism: 14, 0
- Citric Acid Cycle: 13, 0
- Cysteine Metabolism: 12, 0
- Pentose phosphate pathway: 10, 0
- Histidine metabolism: 10, 0
- Alanine and Aspartate Metabolism: 9, 0
- Pyruvate metabolism: 9, 0
- Methylglyoxal Metabolism: 8, 0
- Anaplerotic Reactions: 8, 0
- Folate Metabolism: 7, 0
- Glutamate metabolism: 6, 0
- Glyoxylate Metabolism: 4, 0
- Transport: 4, 0
- Transport, periplasmatic: 4, 0
- Biomass and maintenance functions: 2, 0
- Respiration: 2, 0
- Alternate Carbon: 2, 0
- ROS Detoxification: 2, 0
- Exchange/demand reaction: 2, 0
- Glycine, serine, alanine, and threonine metabolism: 2, 0
- Glycine, serine and threonine metabolism: 1, 0
- Alternate Carbon and Nitrogen source, Amines and Polyamines Metabolism: 1, 0
- Selenoamino acid metabolism: 1, 0
- Fatty acid oxidation: 1, 0
- Sulfur metabolism: 1, 0
- Cofactor and Prosthetic Group Metabolism: 1, 0
- Butanoate metabolism: 1, 0
- Sulfite metabolism: 1, 0
- Nucleotides and nucleic acids: 1, 0
- Propanoate metabolism: 1, 0

Biomass reaction E. coli biomass objective function (iAF1260) - core - with 59.81 GAM estimate: 0.000223 10-Formyltetrahydrofolate [cytosol] + 0.000223 2-Octaprenyl-6-hydroxyphenol [cytosol] + 0.5137 L-Alanine [cytosol] + 0.000223 S-Adenosyl-L-methionine [cytosol] + 0.2958 L-Arginine [cytosol] + 0.2411 L-Asparagine [cytosol] + 0.2411 L-Aspartate [cytosol] + 59.984 ATP [cytosol] + 0.004737 Calcium [cytosol] + 0.004737 Chloride [cytosol] + 0.000576 Coenzyme A [cytosol] + 0.003158 Co2+ [cytosol] + 0.1335 CTP [cytosol] + 0.003158 Cu2+ [cytosol] + 0.09158 L-Cysteine [cytosol] + 0.02617 dATP [cytosol] + 0.02702 dCTP [cytosol] + 0.02702 dGTP [cytosol] + 0.02617 dTTP [cytosol] + 0.000223 Flavin adenine dinucleotide oxidized [cytosol] + 0.007106 Fe2+ [cytosol] + 0.007106 Fe3+ [cytosol] + 0.2632 L-Glutamine [cytosol] + 0.2632 L-Glutamate [cytosol] + 0.6126 Glycine [cytosol] + 0.2151 GTP [cytosol] + 54.462 H2O [cytosol] + 0.09474 L-Histidine [cytosol] + 0.2905 L-Isoleucine [cytosol] + 0.1776 potassium [cytosol] + 0.01945 KDO(2)-lipid IV(A) [extraorganism] + 0.4505 L-Leucine [cytosol] + 0.3432 L-Lysine [cytosol] + 0.1537 L-Methionine [cytosol] + 0.007895 magnesium [cytosol] + 0.000223 5,10-Methylenetetrahydrofolate [cytosol] + 0.003158 Mn2+ [cytosol] + 0.003158 Molybdate [cytosol] + 0.01389 two disacharide linked murein units, pentapeptide crosslinked tetrapeptide (A2pm->D-ala) (middle of chain) [periplasm] + 0.001831 Nicotinamide adenine dinucleotide [cytosol] + 0.000447 Nicotinamide adenine dinucleotide phosphate [cytosol] + 0.011843 Ammonium [cytosol] + 0.04148 phosphatidylethanolamine (dihexadecanoyl, n-C16:0) [periplasm] + 0.02233 phosphatidylethanolamine (dihexadecanoyl, n-C16:0) [cytosol] + 0.02632 phosphatidylethanolamine (dihexadec-9enoyl, n-C16:1) [cytosol] + 0.04889 phosphatidylethanolamine (dihexadec-9enoyl, n-C16:1) [periplasm] + 0.1759 L-Phenylalanine [cytosol] + 0.000223 Protoheme [cytosol] + 0.2211 L-Proline [cytosol] + 0.000223 Pyridoxal 5'-phosphate [cytosol] + 0.000223 Riboflavin [cytosol] + 0.2158 L-Serine [cytosol] + 0.000223 Siroheme [cytosol] + 0.003948 Sulfate [cytosol] + 0.000223 5,6,7,8-Tetrahydrofolate [cytosol] + 0.000223 Thiamine diphosphate [cytosol] + 0.2537 L-Threonine [cytosol] + 0.05684 L-Tryptophan [cytosol] + 0.1379 L-Tyrosine [cytosol] + 5.5e-05 Undecaprenyl diphosphate [cytosol] + 0.1441 UTP [cytosol] + 0.4232 L-Valine [cytosol] + 0.003158 Zinc [cytosol] => 59.81 ADP [cytosol] + 59.81 H+ [cytosol] + 59.806 Phosphate [cytosol] + 0.7739 Diphosphate [cytosol]